Arginine and proline metabolism in Solibacillus silvestris
Subsystem of KBase model GCF_001586195.1, a genome-scale metabolic model of Solibacillus silvestris. It holds 25 reactions and 31 genes.
The model file names no subsystems; reactions are grouped by the subsystem or pathway that their identifiers have in BiGG, VMH, KEGG or MetaCyc, so a group may be only a fragment of its pathway.

- FAD + L-Proline ⇌ FADH2 + 1-Pyrroline-5-carboxylate in the cytosol. Proline dehydrogenase (EC 1.5.99.8), encoded by SOLI23_RS16500 and SOLI23_RS16150.
- NADP + L-Proline ⇌ NADPH + 2 H+ + 1-Pyrroline-5-carboxylate in the cytosol. L-Proline:NADP+ 5-oxidoreductase (EC 1.5.1.2), encoded by SOLI23_RS11565 and SOLI23_RS06810.
- NAD + L-Proline ⇌ NADH + 2 H+ + 1-Pyrroline-5-carboxylate in the cytosol. L-Proline:NAD+ 5-oxidoreductase (EC 1.5.1.2), encoded by SOLI23_RS11565 and SOLI23_RS06810.
- 2-Oxoglutarate + N-Acetylornithine ⇌ L-Glutamate + 2-Acetamido-5-oxopentanoate in the cytosol. N2-Acetyl-L-ornithine:2-oxoglutarate aminotransferase (EC 2.6.1.11), encoded by SOLI23_RS12520.
- ATP + L-Glutamate ⇌ ADP + L-Glutamyl 5-phosphate in the cytosol. ATP:L-glutamate 5-phosphotransferase (EC 2.7.2.11), encoded by SOLI23_RS05650.
- NADPH + H+ + L-Glutamyl 5-phosphate → NADP + Phosphate + L-Glutamate5-semialdehyde in the cytosol. L-glutamate-5-semialdehyde:NADP+ 5-oxidoreductase (phosphorylating) (EC 1.2.1.41), encoded by SOLI23_RS05645.
- L-Glutamate5-semialdehyde → H2O + H+ + 1-Pyrroline-5-carboxylate in the cytosol. L-glutamate 5-semialdehyde dehydratase (spontaneous), no gene assigned.
- 2-Oxoglutarate + Ornithine ⇌ L-Glutamate + L-Glutamate5-semialdehyde in the cytosol. L-Ornithine:2-oxo-acid aminotransferase (EC 2.6.1.13), encoded by SOLI23_RS00170.
- Acetyl-CoA + L-Glutamate → CoA + H+ + N-Acetyl-L-glutamate in the cytosol. Acetyl-CoA:L-glutamate N-acetyltransferase (EC 2.3.1.1), encoded by SOLI23_RS12530.
- L-Glutamate + N-Acetylornithine ⇌ Ornithine + N-Acetyl-L-glutamate in the cytosol. N2-Acetyl-L-ornithine:L-glutamate N-acetyltransferase (EC 2.3.1.35), encoded by SOLI23_RS12530.
- Ornithine + Carbamoylphosphate → Phosphate + H+ + Citrulline in the cytosol. Carbamoyl-phosphate:L-ornithine carbamoyltransferase (EC 2.1.3.3), encoded by SOLI23_RS12195.
- Ornithine + H+ → CO2 + Putrescine in the cytosol. L-ornithine carboxy-lyase (putrescine-forming) (EC 4.1.1.17), no gene assigned.
- ATP + N-Acetyl-L-glutamate ⇌ ADP + n-acetylglutamyl-phosphate in the cytosol. ATP:N-acetyl-L-glutamate 5-phosphotransferase (EC 2.7.2.8), encoded by SOLI23_RS12525.
- NADPH + H+ + n-acetylglutamyl-phosphate → NADP + Phosphate + 2-Acetamido-5-oxopentanoate in the cytosol. N-acetyl-L-glutamate-5-semialdehyde:NADP+ 5-oxidoreductase (phosphrylating) (EC 1.2.1.38), encoded by SOLI23_RS12535.
- H2O + NAD + L-Glutamate5-semialdehyde → NADH + L-Glutamate + 2 H+ in the cytosol. L-Glutamate 5-semialdehyde:NAD+ oxidoreductase (EC 1.2.1.88, 1.5.1.12), encoded by SOLI23_RS16140.
- H2O + 4-Guanidinobutanamide → NH3 + 4-Guanidinobutanoate in the cytosol. 4-Guanidinobutanamide amidohydrolase (EC 3.5.1.4), encoded by SOLI23_RS01105.
- L-Arginine + H+ → CO2 + Agmatine in the cytosol. L-arginine carboxy-lyase (agmatine-forming) (EC 4.1.1.19), encoded by SOLI23_RS02830.
- H2O + Agmatine → Urea + Putrescine in the cytosol. Agmatine amidinohydrolase (EC 3.5.3.11), encoded by SOLI23_RS01325.
- H2O + L-Arginine → Ornithine + Urea in the cytosol. L-Arginine amidinohydrolase (EC 3.5.3.1), encoded by SOLI23_RS17430.
- H2O + NADP + 4-Aminobutanal → NADPH + 2 H+ + GABA in the cytosol. 4-Aminobutyraldehyde:NAD+ oxidoreductase (EC 1.2.1.3), encoded by SOLI23_RS17920 and SOLI23_RS10005 and SOLI23_RS11945 and SOLI23_RS02560 and SOLI23_RS17935 and SOLI23_RS06025 and SOLI23_RS00850 and SOLI23_RS05495 and SOLI23_RS09390 and SOLI23_RS18415.
- O2 + 2-Oxoglutarate + L-Proline → CO2 + Succinate + trans-4-Hydroxy-L-proline in the cytosol. L-Proline,2-oxoglutarate:oxygen oxidoreductase (4-hydroxylating) (EC 1.14.11.2, 1.14.11.57), encoded by SOLI23_RS10555.
- FAD + trans-4-Hydroxy-L-proline ⇌ FADH2 + 3-Hydroxy-L-1-pyrroline-5-carboxylate in the cytosol. trans-4-Hydroxy-L-proline:(acceptor) oxidoreductase (EC 1.5.-.-), encoded by SOLI23_RS16500 and SOLI23_RS16150.
- H2O + NAD + 4-Aminobutanal → NADH + 2 H+ + GABA in the cytosol. 4-aminobutanal:NAD+ 1-oxidoreductase (EC 1.2.1.-, 1.2.1.19, 1.2.1.3), encoded by SOLI23_RS10005 and SOLI23_RS11945 and SOLI23_RS17920 and SOLI23_RS02560 and SOLI23_RS17935 and SOLI23_RS06025 and SOLI23_RS00850 and SOLI23_RS05495 and SOLI23_RS09390 and SOLI23_RS18415.
- H2O + 3 H+ + Allophanate → 2 CO2 + 2 NH3 in the cytosol. Urea-1-carboxylate amidohydrolase (EC 3.5.1.54), encoded by SOLI23_RS14535 and SOLI23_RS14530.
- NADPH + O2 + L-Arginine + H+ → H2O + NADP + N-(omega)-Hydroxyarginine in the cytosol. L-Arginine,NADPH:oxygen oxidoreductase (N-(omega)-hydroxyarginine-forming) (EC 1.14.13.39), encoded by SOLI23_RS00045.

Genes: SOLI23_RS05650, SOLI23_RS12530, SOLI23_RS16500, SOLI23_RS16150, SOLI23_RS12520, SOLI23_RS01105, SOLI23_RS02830, SOLI23_RS12525, SOLI23_RS17430, SOLI23_RS11565, SOLI23_RS06810, SOLI23_RS01325, SOLI23_RS17920, SOLI23_RS10005, SOLI23_RS11945, SOLI23_RS02560, SOLI23_RS17935, SOLI23_RS06025, SOLI23_RS00850, SOLI23_RS05495, SOLI23_RS09390, SOLI23_RS18415, SOLI23_RS10555, SOLI23_RS05645, SOLI23_RS00170, SOLI23_RS12535, SOLI23_RS16140, SOLI23_RS14535, SOLI23_RS14530, SOLI23_RS12195, SOLI23_RS00045